979627.3 (emmamglass/ProbioticsAndWomensHealth): Methane metabolism
Organism: Lachnoanaerobaculum orale
8 reactions and 14 genes.
The model file names no subsystems; reactions are grouped by the subsystem or pathway that their identifiers have in BiGG, VMH, KEGG or MetaCyc, so a group may be only a fragment of its pathway.
Gene identifiers with a prefix, such as meb:Abm4_1437, appear to be sequence matches in KEGG and can belong to other species.

1. carbon-monoxide,water:ferredoxin oxidoreductase, EC 1.2.7.4
   CO2 + 3 H+ + Reducedferredoxin <-> CO + H2O + Oxidizedferredoxin  (cytosol)
   Genes: meb:Abm4_1437 or ral:Rumal_3736

2. D-Arabino-Hex-3-Ulose-6-Phosphate Isomerase, EC 5.3.1.27
   D-arabino-6-Phospho-hex-3-ulose <-> D-fructose-6-phosphate  (cytosol)
   Genes: taz:TREAZ_1966

3. Phosphofructokinase, EC 2.7.1.11
   D-fructose-6-phosphate + ATP <-> D-fructose-1,6-bisphosphate + ADP + H+  (cytosol)
   Genes: lua:D4A81_13000 or lua:D4A81_08145 or lua:D4A81_00640

4. Fructose-Bisphosphate Aldolase, Putative, EC 4.1.2.13
   Glycerone-phosphate + Glyceraldehyde3-phosphate <-> D-fructose-1,6-bisphosphate  (cytosol)
   Genes: lua:D4A81_05460 or lua:D4A81_11570

5. Fructose-1,6-Bisphosphatase, Putative / D-Fructose-1,6-Bisphosphate 1-Phosphohydrolase, Putative / Fbpase, Putative, EC 3.1.3.11
   H2O + D-fructose-1,6-bisphosphate <-> Phosphate + D-fructose-6-phosphate  (cytosol)
   Genes: lua:D4A81_05515

6. 5,10-methylenetetrahydromethanopterin:glycine hydroxymethyltransferase, EC 2.1.2.-, 2.1.2.1
   H4MPT + L-Serine <-> 5,10-Methylenetetrahydromethanopterin + H2O + Glycine  (cytosol)
   Genes: fnc:HMPREF0946_01282 or lua:D4A81_10110

7. rxn07849, EC 1.2.99.5
   Formylmethanofuran + H2O <-> Methanofuran + Formate  (cytosol)
   Genes: dsa:Desal_2666

8. Formate dehydrogenase (NADP+), EC 1.17.1.10, 1.2.1.43
   Formate + NADP -> CO2 + NADPH  (cytosol)
   Genes: psel:GM415_12865 or dov:DSCO28_50930